One subsystem of ecoli_k12_genome (kshitijtandon/fisabio-gapseq-workshop), a genome-scale metabolic model of an organism or community that the file does not name: 4 reactions and 2 genes.

- H2O + UDP-N-acetylglucosamine => UDP + N-Acetyl-D-mannosamine in the cytosol. UDP-N-acetyl-D-glucosamine 2-epimerase (EC 5.1.3.14), encoded by YP_026253.1.
- UDP-N-acetylglucosamine <=> UDP-N-acetyl-D-mannosamine in the cytosol. UDP-N-acetyl-D-glucosamine 2-epimerase (EC 5.1.3.14), encoded by YP_026253.1.
- H2O + UDP-N-acetyl-D-mannosamine => UDP + N-Acetyl-D-mannosamine in the cytosol. N-acetyl-D-mannosamine N-acetylmannosaminohydrolase (EC 5.1.3.14), encoded by YP_026253.1.
- UDP-N-acetylglucosamine + Undecaprenylphosphate <=> UMP + Undecaprenyl diphospho N-acetyl-glucosamine in the cytosol. UDP-N-acetyl-D-glucosamine:undecaprenyl-phosphate N-acetyl-D-glucosamine phosphotransferase (EC 2.7.8.33), encoded by NP_418231.1.

Genes: YP_026253.1, NP_418231.1

Subsystem: Escherichia coli serotype O:1B/Salmonella enterica serotype O:42 O antigen biosynthesis